One subsystem of Published model iJN678, a genome-scale metabolic model of Synechocystis sp. PCC 6803: 17 reactions and 71 genes.
The model file names no subsystems; reactions are grouped by the subsystem or pathway that their identifiers have in BiGG, VMH, KEGG or MetaCyc, so a group may be only a fragment of its pathway.

1. ATP synthase (four protons for one ATP) (periplasm), EC 3.6.3.14
   3 ADP [cytosplasm] + 14 H+ [periplasm] + 3 Phosphate [cytosplasm] -> 3 ATP [cytosplasm] + 3 H2O [cytosplasm] + 11 H+ [cytosplasm]
   Genes: sll1322 and sll1323 and sll1324 and sll1326 and sll1325 and sll1327 and slr1329 and slr1330 and ssl2615 and sll1321

2. ATP synthetase(u)
   3 ADP [cytosplasm] + 14 H+ [thylakoid] + 3 Phosphate [cytosplasm] -> 3 ATP [cytosplasm] + 3 H2O [cytosplasm] + 11 H+ [cytosplasm]
   Genes: sll1322 and sll1323 and sll1324 and sll1326 and sll1325 and sll1327 and slr1329 and slr1330 and ssl2615 and sll1321

3. NADH dehydrogenase 2 (plastoquinone-8) (tilacoide)
   H+ [cytosplasm] + NADH [cytosplasm] + Plastoquinone [thylakoid] -> NAD+ [cytosplasm] + Plastoquinol [thylakoid]
   Genes: slr0851 or slr1743 or sll1484

4. NAD(P)H dehydrogenase (plastoquinone-8 & 3 protons) (tilacoide)
   4 H+ [cytosplasm] + NADPH [cytosplasm] + Plastoquinone [thylakoid] -> 3 H+ [thylakoid] + NADP+ [cytosplasm] + Plastoquinol [thylakoid]
   Genes: (slr0331 or slr1291) and slr0844 and sll0519 and sll0223 and slr1279 and sll0522 and sll0521 and slr0261 and sll0520 and slr1281 and (slr1280 or sll8031) and slr1623 and sll1262 and sll1220 and sll1221 and sll1223

5. NAD(P)H dehydrogenase (plastoquinone-8 & 3 protons) (tilacoide)
   4 H+ [cytosplasm] + NADH [cytosplasm] + Plastoquinone [thylakoid] -> 3 H+ [thylakoid] + NAD+ [cytosplasm] + Plastoquinol [thylakoid]
   Genes: (slr0331 or slr1291) and slr0844 and sll0519 and sll0223 and slr1279 and sll0522 and sll0521 and slr0261 and sll0520 and slr1281 and (slr1280 or sll8031) and slr1623 and sll1262 and sll1220 and sll1221 and sll1223

6. NADH dehydrogenase (ubiquinone-8 )
   H+ + NADH + Ubiquinone-8 -> NAD+ + Ubiquinol-8  (cytosplasm)
   Genes: slr0851 or slr1743 or sll1484 or sll0223

7. NAD transhydrogenase, EC 1.6.1.1, 1.6.1.2, 1.6.1.3
   NAD+ + NADPH -> NADH + NADP+  (cytosplasm)
   Genes: slr1239 and slr1434

8. succinate dehydrogenase (tilacoild)
   Plastoquinone [thylakoid] + Succinate [cytosplasm] -> Fumarate [cytosplasm] + Plastoquinol [thylakoid]
   Genes: slr1233 and sll0823 and sll1625

9. succinate dehydrogenase (irreversible)
   Ubiquinone-8 + Succinate -> Fumarate + Ubiquinol-8  (cytosplasm)
   Genes: slr1233 and sll0823 and sll1625

10. thioredoxin reductase (NADPH), EC 1.6.4.5, 1.8.1.9
   H+ + NADPH + Oxidized thioredoxin -> NADP+ + Reduced thioredoxin  (cytosplasm)
   Genes: slr0600

11. cytochrome b6/f complex periplasm
   2 H+ [cytosplasm] + 2 Plastocyanin(Cu2+) [periplasm] + Plastoquinol [periplasm] -> 4 H+ [periplasm] + 2 Plastocyanin(Cu+) [periplasm] + Plastoquinone [periplasm]
   Genes: sll1317 and slr0342 and sll1182 and sll1316 and slr1185 and slr0343 and sll0199 and smr0010 and ssl3803 and smr0003 and sml0004 and sll1578 and sll1577 and sll1579 and sll1580 and ssl3093 and slr1878 and sll1051 and sll1471 and slr2051 and slr2067 and slr1986 and ssr3383 and sll0928 and slr0335 and slr1459

12. cytochrome c oxidase, synechocystis (2 protons periplasm)
   4 H+ [cytosplasm] + 0.5 O2 [periplasm] + 2 Plastocyanin(Cu+) [periplasm] -> H2O [periplasm] + 2 H+ [periplasm] + 2 Plastocyanin(Cu2+) [periplasm]
   Genes: (slr1137 or slr2082) and (sll0813 or slr1136) and (slr1138 or slr2083)

13. NAD(P)H dehydrogenase (plastoquinone-8 & 3 protons) (periplasm)
   4 H+ [cytosplasm] + NADH [cytosplasm] + Plastoquinone [periplasm] -> 3 H+ [periplasm] + NAD+ [cytosplasm] + Plastoquinol [periplasm]
   Genes: (slr0331 or slr1291) and slr0844 and sll0519 and sll0223 and slr1279 and sll0522 and sll0521 and slr0261 and sll0520 and slr1281 and (slr1280 or sll8031) and slr1623 and sll1262 and sll1220 and sll1221 and sll1223

14. cytochrome b6/f complex periplasm
   2 Ferricytochrome c6 [periplasm] + 2 H+ [cytosplasm] + Plastoquinol [periplasm] -> 2 Ferrocytochrome c6 [periplasm] + 4 H+ [periplasm] + Plastoquinone [periplasm]
   Genes: sll1317 and slr0342 and sll1182 and sll1316 and slr1185 and slr0343 and sll0199 and smr0010 and ssl3803 and smr0003 and sml0004 and sll1578 and sll1577 and sll1579 and sll1580 and ssl3093 and slr1878 and sll1051 and sll1471 and slr2051 and slr2067 and slr1986 and ssr3383 and sll0928 and slr0335 and slr1459

15. cytochrome c oxidase, synechocystis (2 protons)
   2 Ferrocytochrome c6 [periplasm] + 4 H+ [cytosplasm] + 0.5 O2 [periplasm] -> 2 Ferricytochrome c6 [periplasm] + H2O [periplasm] + 2 H+ [periplasm]
   Genes: (slr1137 or slr2082) and (sll0813 or slr1136) and (slr1138 or slr2083)

16. NAD(P)H dehydrogenase (plastoquinone-8 & 3 protons) (periplasm)
   4 H+ [cytosplasm] + NADPH [cytosplasm] + Plastoquinone [periplasm] -> 3 H+ [periplasm] + NADP+ [cytosplasm] + Plastoquinol [periplasm]
   Genes: (slr0331 or slr1291) and slr0844 and sll0519 and sll0223 and slr1279 and sll0522 and sll0521 and slr0261 and sll0520 and slr1281 and (slr1280 or sll8031) and slr1623 and sll1262 and sll1220 and sll1221 and sll1223

17. cytochrome oxidase bd (plastocianine-8_ 2 protons) (periplasm)
   0.5 O2 + Plastoquinol -> H2O + Plastoquinone  (periplasm)
   Genes: slr1379 and slr1380

Genes: sll1322, sll1323, sll1324, sll1326, sll1325, sll1327, slr1329, slr1330, ssl2615, sll1321, sll1317, slr0342, sll1182, sll1316, slr1185, slr0343, sll0199, smr0010, ssl3803, smr0003, sml0004, sll1578, sll1577, sll1579, sll1580, ssl3093, slr1878, sll1051, sll1471, slr2051, slr2067, slr1986, ssr3383, sll0928, slr0335, slr1459, slr1137, slr2082, sll0813, slr1136, slr1138, slr2083, slr1379, slr1380, slr0331, slr1291, slr0844, sll0519, sll0223, slr1279, sll0522, sll0521, slr0261, sll0520, slr1281, slr1280, sll8031, slr1623, sll1262, sll1220, sll1221, sll1223, slr0851, slr1743, sll1484, slr1239, slr1434, slr1233, sll0823, sll1625, slr0600

Subsystem: Oxidative Phosphorylation